phosphopantothenate biosynthesis I in an organism or community that the file does not name
Subsystem of C_beijerinckii_13821 (DriesClose/Validation-PaRMMoSaHN), a genome-scale metabolic model of an organism or community that the file does not name. It holds 6 reactions and 3 genes.

1. 2-dehydropantoate formaldehyde-lyase (3-methyl-2-oxobutanoate-forming) (rxn00905_c0), EC 2.1.2.11
   Formaldehyde + 3-Methyl-2-oxobutanoate → 2-Dehydropantoate  (cytosol)
   Genes: EGBHEG_04390
   KEGG R01216; MetaNetX MNXR94792

2. 5,10-Methylenetetrahydrofolate:3-methyl-2-oxobutanoate hydroxymethyltransferase (rxn00912_c0), EC 2.1.2.11
   H2O + 5-10-Methylenetetrahydrofolate + 3-Methyl-2-oxobutanoate ⇌ Tetrahydrofolate + 2-Dehydropantoate  (cytosol)
   Genes: EGBHEG_04390
   KEGG R01226; MetaNetX MNXR101702

3. (R)-Pantoate:beta-alanine ligase (AMP-forming) (rxn01791_c0), EC 6.3.2.1
   ATP + beta-Alanine + Pantoate → PPi + 2 H+ + AMP + PAN  (cytosol)
   Genes: EGBHEG_04385
   KEGG R02473; MetaNetX MNXR102345

4. ATP:pantothenate 4'-phosphotransferase (rxn12510_c0), EC 2.7.1.33
   ATP + PAN → H+ + ADP + 4-phosphopantothenate  (cytosol)
   Genes: EGBHEG_22590
   KEGG R03018; MetaNetX MNXR103050

5. ATP:pantothenate 4'-phosphotransferase (rxn02128_c0), EC 2.7.1.33
   ATP + Pantetheine → H+ + ADP + Phosphopantetheine  (cytosol)
   Genes: EGBHEG_22590
   KEGG R02971; MetaNetX MNXR95885

6. ATP:pantothenate 4'-phosphotransferase (rxn03047_c0), EC 2.7.1.33
   ATP + N-Pantothenoylcysteine → H+ + ADP + (R)-4'-Phosphopantothenoyl-L-cysteine  (cytosol)
   Genes: EGBHEG_22590
   KEGG R04391; MetaNetX MNXR95866